One subsystem of blankName (saracardoso/Metabolic_Models), a genome-scale metabolic model of Homo sapiens: 21 reactions and 39 genes.

1. MAR00001, EC 3.1.1.34, 3.1.1.23
   chylomicron => chylomicron remnant + 77243 TAG-chylomicron pool  (extracellular)
   Genes: MGLL or ABHD12 or SDC1 or HSPG2 or ABHD6 or LPL or GPIHBP1
   Evidence: PMID 3942763, 1279089, 5057882, 8728311, 16200213 Closed in the default model.

2. MAR00002, EC 3.1.1.34
   H2O + TAG-chylomicron pool => 1,2-diacylglycerol-chylomicron pool + fatty acid-chylomicron pool  (extracellular)
   Genes: LPL Closed in the default model.

3. MAR00003, EC 3.1.1.3
   1,2-diacylglycerol-chylomicron pool + H2O => 1-acylglycerol-chylomicron pool + fatty acid-chylomicron pool  (extracellular)
   Genes: PNPLA4 or LIPE or PNPLA3 or LIPG or AADAC or DAGLA or DAGLB or LIPC or CEL or PNLIP or PNPLA2 or LIPF or PNLIPRP1 or PNLIPRP3 or PNLIPRP2
   Evidence: PMID 11040182, 1379598, 11812220, 15224187 Closed in the default model.

4. MAR00005, EC 3.1.1.23
   1-acylglycerol-chylomicron pool + H2O => glycerol + fatty acid-chylomicron pool  (cytosol)
   Genes: MGLL or ABHD12 or ABHD6
   Evidence: PMID 2318975, 15272052, 8526865, 889853, 9341166 Closed in the default model.

5. MAR00449, EC 1.1.5.3
   FAD + sn-glycerol-3-phosphate => DHAP + FADH2  (mitochondria)
   Genes: GPD2
   Evidence: PMID 7821823, 8687421, 8163052

6. MAR00668, EC 3.1.1.3
   1,2-diacylglycerol-LD-PI pool + H2O => 1-acylglycerol-LD-PI pool + H+ + fatty acid pool  (cytosol)
   Genes: PNPLA4 or LIPE or PNPLA3 or LIPG or AADAC or DAGLA or DAGLB or LIPC or CEL or PNLIP or PNPLA2 or LIPF or PNLIPRP1 or PNLIPRP3 or PNLIPRP2
   Evidence: PMID 11812220, 15224187

7. MAR00683, EC 3.1.1.23
   1-acylglycerol-LD-PI pool + H2O => glycerol + H+ + fatty acid pool  (cytosol)
   Genes: MGLL or ABHD12 or ABHD6
   Evidence: PMID 15272052, 8526865, 889853, 9341166

8. MAR00669, EC 3.1.1.3
   1,2-diacylglycerol-LD-PC pool + H2O => 1-acylglycerol-LD-PC pool + H+ + fatty acid pool  (cytosol)
   Genes: PNPLA4 or LIPE or PNPLA3 or LIPG or AADAC or DAGLA or DAGLB or LIPC or CEL or PNLIP or PNPLA2 or LIPF or PNLIPRP1 or PNLIPRP3 or PNLIPRP2
   Evidence: PMID 11812220, 15224187

9. MAR00680, EC 3.1.1.23
   1-acylglycerol-LD-PC pool + H2O => glycerol + H+ + fatty acid pool  (cytosol)
   Genes: MGLL or ABHD12 or ABHD6
   Evidence: PMID 15272052, 8526865, 889853, 9341166 Closed in the default model.

10. MAR00670, EC 3.1.1.3
   1,2-diacylglycerol-LD-PE pool + H2O => 1-acylglycerol-LD-PE pool + H+ + fatty acid pool  (cytosol)
   Genes: PNPLA4 or LIPE or PNPLA3 or LIPG or AADAC or DAGLA or DAGLB or LIPC or CEL or PNLIP or PNPLA2 or LIPF or PNLIPRP1 or PNLIPRP3 or PNLIPRP2
   Evidence: PMID 11812220, 15224187

11. MAR00681, EC 3.1.1.23
   1-acylglycerol-LD-PE pool + H2O => glycerol + H+ + fatty acid pool  (cytosol)
   Genes: MGLL or ABHD12 or ABHD6
   Evidence: PMID 15272052, 8526865, 889853, 9341166 Closed in the default model.

12. MAR00671, EC 3.1.1.3
   1,2-diacylglycerol-LD-PS pool + H2O => 1-acylglycerol-LD-PS pool + H+ + fatty acid pool  (cytosol)
   Genes: PNPLA4 or LIPE or PNPLA3 or LIPG or AADAC or DAGLA or DAGLB or LIPC or CEL or PNLIP or PNPLA2 or LIPF or PNLIPRP1 or PNLIPRP3 or PNLIPRP2
   Evidence: PMID 11812220, 15224187

13. MAR00682, EC 3.1.1.23
   1-acylglycerol-LD-PS pool + H2O => glycerol + H+ + fatty acid pool  (cytosol)
   Genes: MGLL or ABHD12 or ABHD6
   Evidence: PMID 15272052, 8526865, 889853, 9341166 Closed in the default model.

14. MAR00672, EC 3.1.1.3
   1,2-diacylglycerol-LD-SM pool + H2O => 1-acylglycerol-LD-SM pool + H+ + fatty acid pool  (cytosol)
   Genes: PNPLA4 or LIPE or PNPLA3 or LIPG or AADAC or DAGLA or DAGLB or LIPC or CEL or PNLIP or PNPLA2 or LIPF or PNLIPRP1 or PNLIPRP3 or PNLIPRP2
   Evidence: PMID 11812220, 15224187

15. MAR00684, EC 3.1.1.23
   1-acylglycerol-LD-SM pool + H2O => glycerol + H+ + fatty acid pool  (cytosol)
   Genes: MGLL or ABHD12 or ABHD6
   Evidence: PMID 15272052, 8526865, 889853, 9341166 Closed in the default model.

16. MAR07588, EC 2.3.1.42
   DHAP + acyl-CoA pool => acylglycerone-phosphate + CoA  (cytosol)
   Genes: GNPAT

17. MAR00604, EC 2.7.1.107
   1,2-diacylglycerol-LD-TAG pool + ATP => ADP + H+ + phosphatidate-LD-TAG pool  (cytosol)
   Genes: DGKG or DGKA or DGKD or DGKH or DGKB or DGKQ or DGKZ or DGKE or DGKI or DGKK Closed in the default model.

18. MAR00605, EC 2.3.1.20, 2.3.1.22
   1,2-diacylglycerol-LD-TAG pool + acyl-CoA pool => CoA + TAG-LD pool  (cytosol)
   Genes: DGAT2 or MOGAT3 or MOGAT1 or MOGAT2 or DGAT1
   Evidence: PMID 9789033 Closed in the default model.

19. MAR00665, EC 3.1.1.3
   H2O + TAG-LD pool => 1,2-diacylglycerol-LD-TAG pool + H+ + fatty acid pool  (cytosol)
   Genes: PNPLA4 or LIPE or PNPLA3 or LIPG or AADAC or DAGLA or DAGLB or LIPC or CEL or PNLIP or PNPLA2 or LIPF or PNLIPRP1 or PNLIPRP3 or PNLIPRP2
   Evidence: PMID 11812220, 15224187 Closed in the default model.

20. MAR00667, EC 3.1.1.3
   1,2-diacylglycerol-LD-TAG pool + H2O => 1-acylglycerol-LD-TG1 pool + H+ + fatty acid pool  (cytosol)
   Genes: PNPLA4 or LIPE or PNPLA3 or LIPG or AADAC or DAGLA or DAGLB or LIPC or CEL or PNLIP or PNPLA2 or LIPF or PNLIPRP1 or PNLIPRP3 or PNLIPRP2
   Evidence: PMID 11812220, 15224187

21. MAR00679, EC 3.1.1.23
   1-acylglycerol-LD-TG1 pool + H2O => glycerol + H+ + fatty acid pool  (cytosol)
   Genes: MGLL or ABHD12 or ABHD6
   Evidence: PMID 15272052, 8526865, 889853, 9341166 Closed in the default model.

Subsystem: Acylglycerides metabolism